GCA_003086385 (mjrimon/Sulfolobus-panGEM): pyruvate fermentation to butanoate
Organism: an organism or community that the file does not name
22 reactions and 2 genes.
The model file names no subsystems; reactions are grouped by the subsystem or pathway that their identifiers have in BiGG, VMH, KEGG or MetaCyc, so a group may be only a fragment of its pathway.

- NAD + (S)-3-Hydroxybutyryl-CoA <-> H+ + NADH + Acetoacetyl-CoA in the cytosol. (S)-3-Hydroxybutanoyl-CoA:NAD+ oxidoreductase (EC 1.1.1.35), encoded by gp_WP_011278437_1.
- (S)-3-Hydroxybutyryl-CoA <-> H2O + Crotonyl-CoA in the cytosol. (S)-3-Hydroxybutanoyl-CoA hydro-lyase (EC 4.2.1.55), encoded by gp_WP_011278446_1.
- (R)-3-Hydroxybutanoyl-CoA <-> H2O + Crotonyl-CoA in the cytosol. (3R)-3-Hydroxybutanoyl-CoA hydro-lyase (EC 4.2.1.55), encoded by gp_WP_011278446_1.
- H+ + H2O + Crotonyl-CoA <-> 3-Hydroxybutanoyl-CoA in the cytosol. rxn03874 (EC 4.2.1.55), encoded by gp_WP_011278446_1.
- NAD + (S)-3-Hydroxyhexadecanoyl-CoA <-> H+ + NADH + 3-Oxopalmitoyl-CoA in the cytosol. (S)-3-Hydroxyhexadecanoyl-CoA:NAD+ oxidoreductase (EC 1.1.1.35), encoded by gp_WP_011278437_1.
- NAD + (S)-3-Hydroxydodecanoyl-CoA <-> H+ + NADH + 3-Oxododecanoyl-CoA in the cytosol. (S)-3-Hydroxydodecanoyl-CoA:NAD+ oxidoreductase (EC 1.1.1.35), encoded by gp_WP_011278437_1.
- NAD + (S)-Hydroxydecanoyl-CoA <-> H+ + NADH + 3-Oxodecanoyl-CoA in the cytosol. (S)-Hydroxydecanoyl-CoA:NAD+ oxidoreductase (EC 1.1.1.35), encoded by gp_WP_011278437_1.
- NAD + (S)-Hydroxyoctanoyl-CoA <-> H+ + NADH + 3-Oxooctanoyl-CoA in the cytosol. (S)-Hydroxyoctanoyl-CoA:NAD+ oxidoreductase (EC 1.1.1.35), encoded by gp_WP_011278437_1.
- NAD + (S)-Hydroxyhexanoyl-CoA <-> H+ + NADH + 3-Oxohexanoyl-CoA in the cytosol. (S)-Hydroxyhexanoyl-CoA:NAD+ oxidoreductase (EC 1.1.1.35), encoded by gp_WP_011278437_1.
- NAD + 3alpha,7alpha,24-Trihydroxy-5beta-cholestanoyl-CoA <-> H+ + NADH + 3alpha,7alpha-Dihydroxy-5beta-24-oxocholestanoyl-CoA in the cytosol. 3alpha,7alpha,24-trihydroxy-5beta-cholestanoyl-CoA:NAD+ oxidoreductase (EC 1.1.1.35), encoded by gp_WP_011278437_1.
- NAD + 3alpha,7alpha,12alpha,24-Tetrahydroxy-5beta-cholestanoyl-CoA <-> H+ + NADH + 3alpha,7alpha,12alpha-Trihydroxy-5beta-24-oxocholestanoyl-CoA in the cytosol. 3alpha,7alpha,12alpha,24-tetrahydroxy-5beta-cholestanoyl-CoA:NAD+ oxidoreductase (EC 1.1.1.35), encoded by gp_WP_011278437_1.
- NAD + (24R,25R)-3alpha,7alpha,12alpha,24-Tetrahydroxy-5beta-cholestan-26- oyl-CoA <-> H+ + NADH + 3alpha,7alpha,12alpha-Trihydroxy-5beta-24-oxocholestanoyl-CoA in the cytosol. 3alpha,7alpha,12alpha,24-tetrahydroxy-5beta-cholestanoyl-CoA:NAD+ oxidoreductase (EC 1.1.1.35), encoded by gp_WP_011278437_1.
- NAD + (Hydroxymethylphenyl)succinyl-CoA <-> H+ + NADH + Benzoylsuccinyl-CoA in the cytosol. (3S)-3-Hydroxyacyl-CoA:NAD+ oxidoreductase (EC 1.1.1.35), encoded by gp_WP_011278437_1.
- H+ + NADH + 3-Oxoadipyl-CoA -> NAD + (3S)-3-Hydroxyadipyl-CoA in the cytosol. (S)-3-hydroxyacyl-CoA:NAD+ oxidoreductase (EC 1.1.1.35), encoded by gp_WP_011278437_1.
- NAD + (S)-3-Hydroxyacyl-CoA <-> H+ + NADH + 3-Oxoacyl-CoA in the cytosol. (3S)-3-Hydroxyacyl-CoA:NAD+ oxidoreductase (EC 1.1.1.35), encoded by gp_WP_011278437_1.
- H+ + NADH + 3-Oxotetradecanoyl-CoA -> NAD + (S)-3-Hydroxytetradecanoyl-CoA in the cytosol. (S)-3-Hydroxytetradecanoyl-CoA:NAD+ oxidoreductase (EC 1.1.1.35), encoded by gp_WP_011278437_1.
- NAD + 3-Hydroxy-OPC8-CoA <-> H+ + NADH + 3-Oxo-OPC8-CoA in the cytosol. rxn07680 (EC 1.1.1.35), encoded by gp_WP_011278437_1.
- NAD + 3-Hydroxy-OPC6-CoA <-> H+ + NADH + 3-Oxo-OPC6-CoA in the cytosol. rxn07684 (EC 1.1.1.35), encoded by gp_WP_011278437_1.
- NAD + 3-Hydroxy-OPC4-CoA <-> H+ + NADH + 3-Oxo-OPC4-CoA in the cytosol. rxn07688 (EC 1.1.1.35), encoded by gp_WP_011278437_1.
- NAD + 3-Hydroxy-5-methylhex-4-enoyl-CoA <-> H+ + NADH + 5-Methyl-3-oxo-4-hexenoyl-CoA in the cytosol. 3-hydroxy-5-methylhex-4-enoyl-CoA:NAD+ oxidoreductase (EC 1.1.1.35), encoded by gp_WP_011278437_1.
- NAD + (S)-3-Hydroxyoctadecanoyl-CoA -> H+ + NADH + 3-Oxostearoyl-CoA in the cytosol. 3-hydroxyacyl-CoA dehydrogenase (3-oxooctadecanoyl-CoA) (EC 1.1.1.35), encoded by gp_WP_011278437_1.
- NAD + (2R)-3-hydroxy-2-methylpropanoate <-> H+ + NADH + (2S)-2-methyl-3-oxopropanoate in the cytosol. 3-Hydroxy-2-methylpropanoate:NAD+ oxidoreductase (EC 1.1.1.35), encoded by gp_WP_011278437_1.

Genes: gp_WP_011278437_1, gp_WP_011278446_1